One subsystem of Lactobacillus jensenii IM1 (Tjmoutinho/Lactobacillus), a genome-scale metabolic model of Lactobacillus jensenii IM1: 3 reactions and 2 genes.
The model file names no subsystems; reactions are grouped by the subsystem or pathway that their identifiers have in BiGG, VMH, KEGG or MetaCyc, so a group may be only a fragment of its pathway.

- L-Glutamate <=> D-Glutamate in the cytosol. glutamate racemase (EC 5.1.1.3), encoded by 1434656_._3_._peg_._59.
- ATP + D-Glutamate + UDP-N-acetylmuramoyl-L-alanine => ADP + Phosphate + H+ + UDP-N-acetylmuramoyl-L-alanyl-D-glutamate in the cytosol. UDP-N-acetylmuramoyl-L-alanine:D-glutamate ligase(ADP-forming) (EC 6.3.2.9), encoded by 1434656_._3_._peg_._709.
- ATP + L-Alanine + UDP-MurNAc => ADP + Phosphate + H+ + UDP-N-acetylmuramoyl-L-alanine in the cytosol. UDP-N-acetylmuramate:L-alanine ligase (ADP-forming) (EC 6.3.2.8), no gene assigned.

Genes: 1434656_._3_._peg_._709, 1434656_._3_._peg_._59

Subsystem: D-Glutamine and D-glutamate metabolism